Pseudomonas putida KT2440 merged with RP_model_1_4 (brsynth/rptools): seed:Purine conversions/GMP to GDP
Organism: Pseudomonas putida KT2440
26 reactions and 13 genes.

- AMP + ATP ⇌ 2 ADP in the cytoplasm. R28766662 (EC 2.7.4.3), encoded by KAD_PSEPK.
- H2O + XMP → xanthosine + phosphate in the periplasmic space. R40B289AD (EC 3.1.3.5), encoded by Q88N04_PSEPK.
- GMP + ATP ⇌ GDP + ADP in the cytoplasm. R455A49C3 (EC 2.7.4.8), encoded by KGUA_PSEPK.
- IMP + H2O → inosine + phosphate in the periplasmic space. R4F682028 (EC 3.1.3.5, 3.1.3.99), encoded by Q88N04_PSEPK.
- AMP + H2O → adenosine + phosphate in the periplasmic space. R7E2E7140 (EC 3.1.3.5), encoded by Q88N04_PSEPK.
- ATP + dGMP ⇌ dGDP + ADP in the cytoplasm. R815BFA1D (EC 2.7.4.12, 2.7.4.13, 2.7.4.8), encoded by KGUA_PSEPK.
- H2O + dAMP → 2'-deoxyadenosine + phosphate in the periplasmic space. R85F605B7 (EC 3.1.3.5, 3.1.3.89), encoded by Q88N04_PSEPK.
- H2O + guanosine → D-ribose + guanine in the cytoplasm. R8927361F (EC 3.2.2.1, 3.2.2.8), encoded by Q88K32_PSEPK.
- H(+) + H2O + guanine → NH4(+) + xanthine in the cytoplasm. R77447400 (EC 3.5.4.3), encoded by Q88F18_PSEPK.
- AMP + fumarate ⇌ N(6)-(1,2-dicarboxylatoethyl)-AMP(4-) in the cytoplasm. R896353BD (EC 4.3.2.2), encoded by Q88FR7_PSEPK.
- H2O + dGMP → 2'-deoxyguanosine + phosphate in the cytoplasm. R96A43781 (EC 3.1.3.5, 3.1.3.89), encoded by SURE_PSEPK.
- AMP + H2O → adenosine + phosphate in the cytoplasm. RC16F2CB0 (EC 3.1.3.5), encoded by SURE_PSEPK.
- H(+) + H2O + adenosine → NH4(+) + inosine in the cytoplasm. R973F82C0 (EC 3.5.4.4), encoded by ADE_PSEPK.
- H2O + inosine → hypoxanthine + D-ribose in the cytoplasm. RF9CBCBAA (EC 3.2.2.1, 3.2.2.2, 3.2.2.8), encoded by Q88K32_PSEPK.
- hypoxanthine + 5-phospho-alpha-D-ribose 1-diphosphate → diphosphate + IMP in the cytoplasm. R5714A26 (EC 2.4.2.8), encoded by Q88PV1_PSEPK.
- IMP + H2O + NAD(+) → H(+) + NADH + XMP in the cytoplasm. R66288949 (EC 1.1.1.205), encoded by Q88P22_PSEPK.
- H2O + XMP → xanthosine + phosphate in the cytoplasm. RE502D1FD (EC 3.1.3.5), encoded by SURE_PSEPK.
- H2O + xanthosine → xanthine + D-ribose in the cytoplasm. R86A29F14 (EC 3.2.2.1), encoded by Q88K32_PSEPK.
- IMP + L-aspartate + GTP → 2 H(+) + GDP + N(6)-(1,2-dicarboxylatoethyl)-AMP(4-) + phosphate in the cytoplasm. R75E08CB8 (EC 6.3.4.4), encoded by PURA_PSEPK.
- IMP + H2O → inosine + phosphate in the cytoplasm. R8796A875 (EC 3.1.3.5, 3.1.3.99), encoded by SURE_PSEPK.
- ATP + GDP ⇌ GTP + ADP in the cytoplasm. RC2D8CC50 (EC 2.7.4.6), encoded by NDK_PSEPK.
- adenine + 5-phospho-alpha-D-ribose 1-diphosphate → diphosphate + AMP in the cytoplasm. RCB51EE07 (EC 2.4.2.7, 2.4.2.8), encoded by APT_PSEPK.
- dADP + ADP ⇌ ATP + dAMP in the cytoplasm. RD1F58F26 (EC 2.7.4.11, 2.7.4.13, 2.7.4.3), encoded by KAD_PSEPK.
- H2O + dAMP → 2'-deoxyadenosine + phosphate in the cytoplasm. R797FEAF7 (EC 3.1.3.5, 3.1.3.89), encoded by SURE_PSEPK.
- H(+) + H2O + 2'-deoxyadenosine → NH4(+) + 2'-deoxyinosine in the cytoplasm. R4BA51054 (EC 3.5.4.4), encoded by ADE_PSEPK.
- H2O + dGMP → 2'-deoxyguanosine + phosphate in the periplasmic space. RF6B64CF0 (EC 3.1.3.5, 3.1.3.89), encoded by Q88N04_PSEPK.